# De Novo Triacylglycerol Biosynthesis TG(20:0/22:4(7Z,10Z,13Z,16Z)/22:5(7Z,10Z,13Z,16Z,19Z)) (SMP0067568, PW068578)

Organism: Mus musculus
Category: Metabolic
Propagated by homology from PW020190

## Description
A triglyceride (TG, triacylglycerol, TAG, or triacylglyceride) is an ester derived from glycerol and three fatty acids. Triglycerides are the main constituents of body fat in humans and other animals, as well as vegetable fat. They are also present in the blood to enable the bidirectional transference of adipose fat and blood glucose from the liver, and are a major component of human skin oils (Wikipedia). De novo biosynthesis of triglycerides is also known as the phosphatidic acid pathway, and it is mainly associated with the liver and adipose tissue. All membrane-localized enzymes are coloured dark green in the image. First, dihydroxyacetone phosphate (or glycerone phosphate) from glycolysis is used by the cytosolic enzyme glycerol-3-phosphate dehydrogenase [NAD(+)] to synthesize sn-glycerol 3-phosphate. Second, the mitochondrial outer membrane enzyme glycerol-3-phosphate acyltransferase esterifies an acyl-group to the sn-1 position of sn-glycerol 3-phosphate to form 1-acyl-sn-glycerol 3-phosphate (lysophosphatidic acid or LPA). The next three steps are localized to the endoplasmic reticulum membrane. The enzyme 1-acyl-sn-glycerol-3-phosphate acyltransferase converts LPA into phosphatidic acid (1,2-diacyl-sn-glycerol 3-phosphate) by esterifying an acyl-group to the sn-2 position of the glycerol backbone. Next, magnesium-dependent phosphatidate phosphatase catalyzes the conversion of phosphatidic acid into diacylglycerol. Last, the enzyme diacylglycerol O-acyltransferase synthesizes triacylglycerol from diacylglycerol and a fatty acyl-CoA.

## Reactions
1. NADH + Dihydroxyacetone phosphate + Hydrogen Ion => NAD + Glycerol 3-phosphate; enzyme: Glycerol-3-phosphate dehydrogenase [NAD(+)], cytoplasmic (Gpd1)
2. Eicosanoyl-CoA + Glycerol 3-phosphate => Coenzyme A + LPA(20:0/0:0); enzyme: Glycerol-3-phosphate acyltransferase 1, mitochondrial (Gpam)
3. Transport: LPA(20:0/0:0) [Mitochondrial Outer Membrane] => LPA(20:0/0:0) [Endoplasmic Reticulum Membrane]
4. LPA(20:0/0:0) + Adrenoyl-CoA => Coenzyme A + PA(20:0/22:4(7Z,10Z,13Z,16Z)); enzyme: 1-acyl-sn-glycerol-3-phosphate acyltransferase beta (Agpat2)
5. Water + PA(20:0/22:4(7Z,10Z,13Z,16Z)) => DG(20:0/22:4(7Z,10Z,13Z,16Z)/0:0) + Phosphate; enzyme: Phosphatidate phosphatase LPIN1 (Lpin1)
6. Clupanodonoyl-CoA + DG(20:0/22:4(7Z,10Z,13Z,16Z)/0:0) => Coenzyme A + TG(20:0/22:4(7Z,10Z,13Z,16Z)/22:5(7Z,10Z,13Z,16Z,19Z)); enzyme: Diacylglycerol O-acyltransferase 1 (Dgat1)

## Linked pathways
Glycolysis via Dihydroxyacetone phosphate

## Proteins
Diacylglycerol O-acyltransferase 1 (Dgat1, Q9Z2A7); Glycerol-3-phosphate acyltransferase 1, mitochondrial (Gpam, Q61586); Phosphatidate phosphatase LPIN1 (Lpin1, Q91ZP3); 1-acyl-sn-glycerol-3-phosphate acyltransferase beta (Agpat2, Q8K3K7); Glycerol-3-phosphate dehydrogenase [NAD(+)], cytoplasmic (Gpd1, P13707)

## Metabolites
Adrenoyl-CoA; Clupanodonoyl-CoA; Coenzyme A; DG(20:0/22:4(7Z,10Z,13Z,16Z)/0:0); Dihydroxyacetone phosphate; Eicosanoyl-CoA; Glycerol 3-phosphate; Hydrogen Ion; LPA(20:0/0:0); NAD; NADH; PA(20:0/22:4(7Z,10Z,13Z,16Z)); Phosphate; TG(20:0/22:4(7Z,10Z,13Z,16Z)/22:5(7Z,10Z,13Z,16Z,19Z)); Water

## References
PMID 8944226